Pathway: Lysine biosynthesis - Mannheimia haemolytica USDA-ARS-USMARC-184
KEGG pathway mhat00300
Organism: Mannheimia haemolytica USDA-ARS-USMARC-184 (Prokaryotes > Bacteria > other Gammaproteobacteria > Mannheimia)
Projected from a reference pathway through KEGG orthologs, so not all of it need apply to this organism.
Class: Metabolism > Amino acid metabolism

## Lysine biosynthesis, succinyl-DAP pathway, aspartate => lysine (module M00016, complete in this genome)
1. L-Aspartate => 4-Phospho-L-aspartate. ATP + L-Aspartate <=> ADP + 4-Phospho-L-aspartate (R00480, EC 2.7.2.4). Catalysed by aspartate kinase: lysC (B824_12490); bifunctional aspartokinase / homoserine dehydrogenase 1: thrA (B824_18390).
2. 4-Phospho-L-aspartate => L-Aspartate 4-semialdehyde. L-Aspartate 4-semialdehyde + Orthophosphate + NADP+ <=> 4-Phospho-L-aspartate + NADPH + H+ (R02291, EC 1.2.1.11). Catalysed by aspartate-semialdehyde dehydrogenase: asd (B824_10770).
3. L-Aspartate 4-semialdehyde => (2S,4S)-4-Hydroxy-2,3,4,5-tetrahydrodipicolinate. L-Aspartate 4-semialdehyde + Pyruvate <=> (2S,4S)-4-Hydroxy-2,3,4,5-tetrahydrodipicolinate + H2O (R10147, EC 4.3.3.7). Catalysed by 4-hydroxy-tetrahydrodipicolinate synthase: dapA (B824_8370).
4. (2S,4S)-4-Hydroxy-2,3,4,5-tetrahydrodipicolinate => 2,3,4,5-Tetrahydrodipicolinate. 2,3,4,5-Tetrahydrodipicolinate + NAD+ + H2O <=> (2S,4S)-4-Hydroxy-2,3,4,5-tetrahydrodipicolinate + NADH + H+ (R04198, EC 1.17.1.8). Catalysed by 4-hydroxy-tetrahydrodipicolinate reductase: dapB (B824_13350). Alternatively: 2,3,4,5-Tetrahydrodipicolinate + NADP+ + H2O <=> (2S,4S)-4-Hydroxy-2,3,4,5-tetrahydrodipicolinate + NADPH + H+ (R04199, EC 1.17.1.8). Catalysed by 4-hydroxy-tetrahydrodipicolinate reductase: dapB.
5. 2,3,4,5-Tetrahydrodipicolinate => N-Succinyl-2-L-amino-6-oxoheptanedioate. Succinyl-CoA + 2,3,4,5-Tetrahydrodipicolinate + H2O <=> CoA + N-Succinyl-2-L-amino-6-oxoheptanedioate (R04365, EC 2.3.1.117). Catalysed by 2,3,4,5-tetrahydropyridine-2,6-dicarboxylate N-succinyltransferase: dapD (B824_23960).
6. N-Succinyl-2-L-amino-6-oxoheptanedioate <=> N-Succinyl-LL-2,6-diaminoheptanedioate. N-Succinyl-LL-2,6-diaminoheptanedioate + 2-Oxoglutarate <=> N-Succinyl-2-L-amino-6-oxoheptanedioate + L-Glutamate (R04475, EC 2.6.1.17). Catalysed by acetylornithine/N-succinyldiaminopimelate aminotransferase: B824_18010.
7. N-Succinyl-LL-2,6-diaminoheptanedioate => LL-2,6-Diaminoheptanedioate. N-Succinyl-LL-2,6-diaminoheptanedioate + H2O <=> Succinate + LL-2,6-Diaminoheptanedioate (R02734, EC 3.5.1.18). Catalysed by succinyl-diaminopimelate desuccinylase: dapE (B824_5440).
8. LL-2,6-Diaminoheptanedioate <=> meso-2,6-Diaminoheptanedioate (R02735, EC 5.1.1.7). Catalysed by diaminopimelate epimerase: dapF (B824_26115).
9. meso-2,6-Diaminoheptanedioate => L-Lysine. meso-2,6-Diaminoheptanedioate <=> L-Lysine + CO2 (R00451, EC 4.1.1.20). Catalysed by diaminopimelate decarboxylase: lysA (B824_2630).

## Further reactions
  meso-2,6-Diaminoheptanedioate => UDP-N-acetylmuramoyl-L-alanyl-gamma-D-glutamyl-meso-2,6-diaminopimelate. ATP + UDP-N-acetylmuramoyl-L-alanyl-D-glutamate + meso-2,6-Diaminoheptanedioate <=> ADP + Orthophosphate + UDP-N-acetylmuramoyl-L-alanyl-gamma-D-glutamyl-meso-2,6-diaminopimelate (R02788, EC 6.3.2.13). Catalysed by UDP-N-acetylmuramoyl-L-alanyl-D-glutamate--2,6-diaminopimelate ligase: murE (B824_5870).
  UDP-N-acetylmuramoyl-L-alanyl-gamma-D-glutamyl-meso-2,6-diaminopimelate => UDP-N-acetylmuramoyl-L-alanyl-D-glutamyl-6-carboxy-L-lysyl-D-alanyl-D-alanine. ATP + UDP-N-acetylmuramoyl-L-alanyl-gamma-D-glutamyl-meso-2,6-diaminopimelate + D-Alanyl-D-alanine <=> ADP + Orthophosphate + UDP-N-acetylmuramoyl-L-alanyl-D-glutamyl-6-carboxy-L-lysyl-D-alanyl-D-alanine (R04617, EC 6.3.2.10). Catalysed by UDP-N-acetylmuramoyl-tripeptide--D-alanyl-D-alanine ligase: murF (B824_5850).
  L-Homoserine <=> L-Aspartate 4-semialdehyde. L-Homoserine + NAD+ <=> L-Aspartate 4-semialdehyde + NADH + H+ (R01773, EC 1.1.1.3). Catalysed by bifunctional aspartokinase / homoserine dehydrogenase 1: thrA.
  L-Homoserine <=> L-Aspartate 4-semialdehyde. L-Homoserine + NADP+ <=> L-Aspartate 4-semialdehyde + NADPH + H+ (R01775, EC 1.1.1.3). Catalysed by bifunctional aspartokinase / homoserine dehydrogenase 1: thrA.

## Modules complete in this genome
  Lysine biosynthesis, succinyl-DAP pathway, aspartate => lysine (M00016)
